Cardiolipin Biosynthesis CL(a-13:0/a-17:0/a-15:0/a-25:0) (SMP0044330, PW045234)

Organism: Homo sapiens
Category: Disease

Description:
Cardiolipin (CL) is an important component of the inner mitochondrial membrane where it constitutes about 20% of the total lipid composition. It is essential for the optimal function of numerous enzymes that are involved in mitochondrial energy metabolism. (Wikipedia) Cardiolipin biosynthesis occurs mainly in the mitochondria, but there also exists an alternative synthesis route for CDP-diacylglycerol that takes place in the endoplasmic reticulum. This second route may supplement this pathway. All membrane-localized enzymes are coloured dark green in the image. First, dihydroxyacetone phosphate (or glycerone phosphate) from glycolysis is used by the cytosolic enzyme glycerol-3-phosphate dehydrogenase [NAD(+)] to synthesize sn-glycerol 3-phosphate. Second, the mitochondrial outer membrane enzyme glycerol-3-phosphate acyltransferase esterifies an acyl-group to the sn-1 position of sn-glycerol 3-phosphate to form 1-acyl-sn-glycerol 3-phosphate (lysophosphatidic acid or LPA). Third, the enzyme 1-acyl-sn-glycerol-3-phosphate acyltransferase converts LPA into phosphatidic acid (PA or 1,2-diacyl-sn-glycerol 3-phosphate) by esterifying an acyl-group to the sn-2 position of the glycerol backbone. PA is then transferred to the inner mitochondrial membrane to continue cardiolipin synthesis. Fourth, magnesium-dependent phosphatidate cytidylyltransferase catalyzes the conversion of PA into CDP-diacylglycerol. Fifth, CDP-diacylglycerol--glycerol-3-phosphate 3-phosphatidyltransferase synthesizes phosphatidylglycerophosphate (PGP). Sixth, phosphatidylglycerophosphatase and protein-tyrosine phosphatase dephosphorylates PGP to form phosphatidylglycerol (PG). Last, cardiolipin synthase catalyzes the synthesis of cardiolipin by transferring a phosphatidyl group from a second CDP-diacylglycerol to PG. It requires a divalent metal cation cofactor. Newly synthesized cardiolipins undergo remodeling, a process carried out by the enzyme tafazzin. A mutated tafazzin gene disrupts this post-synthetic remodeling and causes Barth syndrome (BTHS), an X-linked human disease (PMID: 16973164). BTHS patients seem to lack acyl specificity and consequently, many potential cardiolipin species can exist (PMID: 16226238).

Reactions:
1. NADH + Dihydroxyacetone phosphate + Hydrogen Ion => NAD + Glycerol 3-phosphate; enzyme: Glycerol-3-phosphate dehydrogenase [NAD(+)], cytoplasmic (GPD1)
2. Anteisotridecanoyl-CoA + Glycerol 3-phosphate => Coenzyme A + LPA(a-13:0/0:0); enzyme: Glycerol-3-phosphate acyltransferase 1, mitochondrial (GPAM)
3. Anteisoheptadecanoyl-CoA + LPA(a-13:0/0:0) => Coenzyme A + PA(a-13:0/a-17:0); enzyme: 1-acyl-sn-glycerol-3-phosphate acyltransferase epsilon (AGPAT5)
4. Cytidine triphosphate + PA(a-13:0/a-17:0) => CDP-DG(a-13:0/a-17:0) + Pyrophosphate; enzyme: Phosphatidate cytidylyltransferase 2 (CDS2); EC 2.7.7.41
5. CDP-DG(a-13:0/a-17:0) + Glycerol 3-phosphate => Cytidine monophosphate + PGP(a-13:0/a-17:0); enzyme: CDP-diacylglycerol--glycerol-3-phosphate 3-phosphatidyltransferase, mitochondrial (PGS1); EC 2.7.8.5
6. Water + PGP(a-13:0/a-17:0) => PG(a-13:0/a-17:0) + Phosphate; enzyme: Phosphatidylglycerophosphatase and protein-tyrosine phosphatase 1 (PTPMT1)
7. CDP-DG(a-15:0/a-25:0) + PG(a-13:0/a-17:0) => Cytidine monophosphate + CL(a-13:0/a-17:0/a-15:0/a-25:0); enzyme: Cardiolipin synthase (CRLS1)

Linked pathways:
Glycolysis via Dihydroxyacetone phosphate

Proteins:
Phosphatidate cytidylyltransferase 2 (CDS2, O95674); Cardiolipin synthase (CRLS1, Q9UJA2); CDP-diacylglycerol--glycerol-3-phosphate 3-phosphatidyltransferase, mitochondrial (PGS1, Q32NB8); Glycerol-3-phosphate acyltransferase 1, mitochondrial (GPAM, Q9HCL2); Glycerol-3-phosphate dehydrogenase [NAD(+)], cytoplasmic (GPD1, P21695); Phosphatidylglycerophosphatase and protein-tyrosine phosphatase 1 (PTPMT1, Q8WUK0); 1-acyl-sn-glycerol-3-phosphate acyltransferase epsilon (AGPAT5, Q9NUQ2)

Metabolites:
Anteisoheptadecanoyl-CoA; Anteisotridecanoyl-CoA; CDP-DG(a-13:0/a-17:0); CDP-DG(a-15:0/a-25:0); CL(a-13:0/a-17:0/a-15:0/a-25:0); Coenzyme A; Cytidine monophosphate; Cytidine triphosphate; Dihydroxyacetone phosphate; Glycerol 3-phosphate; Hydrogen Ion; LPA(a-13:0/0:0); NAD; NADH; PA(a-13:0/a-17:0); PG(a-13:0/a-17:0); PGP(a-13:0/a-17:0); Phosphate; Pyrophosphate; Water

References:
PMID 16678169, PMID 21173190, PMID 22409430, PMID 18238778, PMID 16460752, PMID 24549054, PMID 7772607, PMID 14702039, PMID 17974005